T_maritima_iLJ478 (ankueken/network_reduction_by_balanced_complexes): genome-scale metabolic model of an organism or community that the file does not name
File T_maritima_iLJ478.mat in the GitHub repository ankueken/network_reduction_by_balanced_complexes.

The model has 572 reactions, 353 metabolites and 0 genes. Metabolites by compartment: cytosol 339, extracellular space 14.
The model file names no subsystems; reactions are grouped by the subsystem or pathway that their identifiers have in BiGG, VMH, KEGG or MetaCyc, so a group may be only a fragment of its pathway.

Subsystems (reactions, genes):
- Nucleotide Salvage Pathway: 78, 0
- Cofactor and Prosthetic Group Biosynthesis: 51, 0
- Alternate Carbon Metabolism: 39, 0
- Exchange and demand reactions: 33, 0
- Tyrosine, Tryptophan, and Phenylalanine Metabolism: 29, 0
- Purine and Pyrimidine Biosynthesis: 24, 0
- Valine, leucine, and isoleucine metabolism: 23, 0
- Glycolysis / Gluconeogenesis: 23, 0
- Arginine and proline metabolism: 22, 0
- Cell Envelope Biosynthesis: 17, 0
- Pentose phosphate pathway: 16, 0
- Threonine and Lysine Metabolism: 14, 0
- Citric Acid Cycle: 13, 0
- Folate Metabolism: 13, 0
- Histidine metabolism: 13, 0
- Transport, extracellular: 12, 0
- Methionine Metabolism: 12, 0
- Transport: 11, 0
- Alanine and Aspartate Metabolism: 8, 0
- Pyruvate metabolism: 6, 0
- Glycerophospholipid metabolism: 6, 0
- Energy Metabolism: 6, 0
- Membrane Lipid Metabolism: 5, 0
- Lysine biosynthesis: 5, 0
- Galactose metabolism: 5, 0
- Glycine and Serine Metabolism: 5, 0
- Intracellular demand: 4, 0
- Butanoate metabolism: 4, 0
- Inositol Metabolism: 4, 0
- Glutamate metabolism: 4, 0
- NAD Metabolism: 4, 0
- Central Metabolism: 4, 0
- Peptidoglycan Metabolism: 4, 0
- Fatty acid synthesis: 4, 0
- Cysteine Metabolism: 3, 0
- Pyrimidine metabolism: 3, 0
- Reactions with no subsystem: 3, 0
- Nitrogen metabolism: 3, 0
- Amino Acid Metabolism: 3, 0
- Riboflavin metabolism: 2, 0
- Starch and sucrose metabolism: 2, 0
- Cellulose Metabolism: 2, 0
- IMP Biosynthesis: 2, 0
- Pyrimidine Biosynthesis: 2, 0
- Lipid Biosynthesis: 2, 0
- tRNA charging: 2, 0
- Fructose and mannose metabolism: 2, 0
- Other: 2, 0
- Anaplerotic Reactions: 2, 0
- Mannitol Metabolism: 2, 0
- Glycolipid Synthesis: 2, 0
- Alanine, aspartate and glutamate metabolism: 2, 0
- Oxidative Phosphorylation: 2, 0
- Biomass and maintenance functions: 1, 0
- Pyruvate Met: 1, 0
- Folate biosynthesis: 1, 0
- Thiamine metabolism: 1, 0
- Nicotinate and nicotinamide metabolism: 1, 0
- TCA cycle: 1, 0
- Peptidoglycan biosynthesis: 1, 0
- Urea cycle/amino group metabolism: 1, 0

Biomass reaction Biomass Thermotoga - values taken from iJR904: 45.7318 ATP C10H12N5O13P3 + 6e-06 Coenzyme A + 0.25 L-Glutamine + 0.25 L-Glutamate + 0.126 CTP C9H12N3O14P3 + 0.087 L-Cysteine + 0.05 5-Methyltetrahydrofolate + 0.0247 DATP C10H12N5O12P3 + 0.582 Glycine + 0.154 Glycogen C6H10O5 + 0.0254 DCTP C9H12N3O13P3 + 0.203 GTP C10H12N5O14P3 + 0.0254 DGTP C10H12N5O13P3 + 45.5608 H2O + 0.003495 Thermotoga maritima glycolipid 1 + 0.003495 Thermotoga maritima glycolipid 2 + 0.001398 13,14-Dimethyloctacosanedioic acid ACP (C30:0 ACP) + 0.001398 15,16-Dimethyltriacontanedioic acid ACP (C32:0 ACP) + 5e-05 Acetyl-CoA + 0.09 L-Histidine + 0.0247 DTTP C10H13N2O14P3 + 0.276 L-Isoleucine + 1e-05 Flavin adenine dinucleotide oxidized + 0.488 L-Alanine + 0.428 L-Leucine + 0.001 AMP C10H12N5O7P + 0.326 L-Lysine + 0.281 L-Arginine + 0.458 L-Aspartate + 0.205 L-Serine + 0.007 Spermidine + 0.146 L-Methionine + 3e-06 Succinyl-CoA + 0.00215 Nicotinamide adenine dinucleotide + 0.241 L-Threonine + 5e-05 Nicotinamide adenine dinucleotide - reduced + 0.00013 Nicotinamide adenine dinucleotide phosphate + 0.0004 Nicotinamide adenine dinucleotide phosphate - reduced + 0.001398 1,2-dihexadecanoyl-sn-glycerol 3-phosphate + 0.054 L-Tryptophan + 0.131 L-Tyrosine + 0.0276 Peptidoglycan subunit of Thermotoga maritima + 0.001398 Phosphatidylglycerophosphate (dihexadecanoyl, n-C16:0) + 0.176 L-Phenylalanine + 0.001398 Undecaprenyl diphosphate + 0.136 UTP C9H11N2O15P3 + 0.402 L-Valine + 0.21 L-Proline + 0.035 Putrescine => 45.5603 H+ + 45.5608 ADP C10H12N5O10P2 + 45.5628 Phosphate + 0.7302 Diphosphate